Model Exported from COBRA Toolbox (emilpaulitz/PCM): transport
Organism: an organism or community that the file does not name
113 reactions and 9 genes.

- gamma-L-Glutamyl-L-cysteine [chloroplast] → gamma-L-Glutamyl-L-cysteine [cytosol]. t_CLT, no gene assigned.
- Glycolate [chloroplast] ⇌ Glycolate [cytosol] + photorespiration exchange constraint [chloroplast]. glycolate transporter, no gene assigned.
- Glycerate [chloroplast] ⇌ D-glycerate [cytosol] + photorespiration exchange constraint [chloroplast]. glycerate transporter, no gene assigned.
- Maltose [chloroplast] → Maltose [cytosol]. t_MEX, no gene assigned.
- Orthophosphate [chloroplast] + Phosphoenolpyruvate [cytosol] ⇌ Orthophosphate [cytosol] + Phosphoenolpyruvate [chloroplast]. t_PPT, no gene assigned.
- Orthophosphate [chloroplast] + D-Erythrose 4-phosphate [cytosol] → Orthophosphate [cytosol] + Erythrose 4-phosphate [chloroplast]. t_XPT_E4P, no gene assigned.
- Orthophosphate [chloroplast] + D-Ribulose 5-phosphate [cytosol] → Orthophosphate [cytosol] + Ribulose 5-phosphate [chloroplast]. t_XPT_R5P, no gene assigned.
- Orthophosphate [chloroplast] + D-Xylulose 5-phosphate [cytosol] → Orthophosphate [cytosol] + Xylulose 5-phosphate [chloroplast]. t_XPT_X5P, no gene assigned.
- Glucose [chloroplast] → Glucose [cytosol]. t_pGlcT, no gene assigned.
- Acetate [cytosol] ⇌ Acetate [chloroplast]. AC diffusion, no gene assigned.
- Adenosine 5-monophosphate [chloroplast] → Adenosine 5-monophosphate [cytosol]. Brittle1 protein transporter, no gene assigned.
- Adenosine 5-monophosphate [chloroplast] + NAD+ [cytosol] ⇌ NAD+ [chloroplast] + Adenosine 5-monophosphate [cytosol]. NAD transporter, no gene assigned.
- Adenosine 5-diphosphate [chloroplast] → Adenosine 5-diphosphate [cytosol]. Brittle1 protein transporter, no gene assigned.
- Adenosine 5-triphosphate [cytosol] + Adenosine 5-diphosphate [chloroplast] ⇌ Adenosine 5-triphosphate [chloroplast] + Adenosine 5-diphosphate [cytosol]. t_NTT, no gene assigned.
- Adenosine 5-triphosphate [chloroplast] → Adenosine 5-triphosphate [cytosol]. Brittle1 protein transporter, no gene assigned.
- 3 Adenosine 5-triphosphate [cytosol] + 3 H2O, water [cytosol] → 3 Adenosine 5-diphosphate [cytosol] + Orthophosphate [chloroplast] + 2 Orthophosphate [cytosol] + 3 H+, proton [chloroplast]. Import Pi, no gene assigned.
- Adenosine 5-diphosphate [chloroplast] + NAD+ [cytosol] ⇌ NAD+ [chloroplast] + Adenosine 5-diphosphate [cytosol]. NAD transporter, no gene assigned.
- H+, proton [cytosol] ⇌ H+, proton [chloroplast]. transport, PC, no gene assigned.
- H+, proton [cytosol] + Pyruvate [cytosol] ⇌ Pyruvate [chloroplast] + H+, proton [chloroplast]. Tr_Pyr_H_hc, no gene assigned.
- Pyruvate [chloroplast] + Malate [cytosol] ⇌ Malate [chloroplast] + Pyruvate [cytosol]. Tr_Pyr_Mal_hc, no gene assigned.
- alpha-Ketoglutarate, 2-Oxoglutarate [cytosol] + Malate [chloroplast] → alpha-Ketoglutarate, 2-Oxoglutarate [chloroplast] + Malate [cytosol]. t_DiT1, no gene assigned.
- Glutamate [chloroplast] + Malate [cytosol] → Glutamate [cytosol] + Malate [chloroplast]. t_DiT2, no gene assigned.
- Glutamate [cytosol] → Glutamate [chloroplast]. Glu importer, no gene assigned.
- Oxaloacetate [cytosol] + Malate [chloroplast] → Oxaloacetate [chloroplast] + Malate [cytosol]. t_DiT1b, no gene assigned.
- Adenosine 5-triphosphate [cytosol] + Adenosine 5-diphosphate [chloroplast] + Orthophosphate [chloroplast] → Adenosine 5-triphosphate [chloroplast] + Adenosine 5-diphosphate [cytosol] + Orthophosphate [cytosol]. Nucleotide transporter, no gene assigned.
- N-Carbamoyl-L-aspartate [chloroplast] ⇌ N-Carbamoyl-L-aspartate [cytosol] + Pyrimidine (precursor) ex-/import pseudo metabolite [chloroplast]. transport, CAs, no gene assigned.
- H+, proton [cytosol] + Uracil [cytosol] + Pyrimidine (precursor) ex-/import pseudo metabolite [chloroplast] → H+, proton [chloroplast] + Uracil [chloroplast]. transport, Uracil, encoded by ATShahdara_5G12440.
- Cytidine 5-monophosphate [chloroplast] ⇌ Cytidine 5-monophosphate [cytosol]. transport, CMP, no gene assigned.
- CO2, carbon dioxide [cytosol] ⇌ CO2, carbon dioxide [chloroplast]. CO2 diffusion, no gene assigned.
- CoA [cytosol] ⇌ CoA [chloroplast]. transport, Coenzyme-A, no gene assigned.
- Cytidine triphosphate [cytosol] ⇌ Cytidine triphosphate [chloroplast]. transport, CTP, no gene assigned.
- Fumarate [chloroplast] → Fumarate [cytosol]. Fum exporter, no gene assigned.
- Guanosine diphosphate [cytosol] ⇌ Guanosine diphosphate [chloroplast]. transport, GDP, no gene assigned.
- Orthophosphate [chloroplast] + beta-D-glucose 6-phosphate [cytosol] → Orthophosphate [cytosol] + beta-D-glucose 6-phosphate [chloroplast]. G6P exporter, no gene assigned.
- Guanosine triphosphate [cytosol] ⇌ Guanosine triphosphate [chloroplast]. transport, GTP, no gene assigned.
- H2O, water [cytosol] ⇌ H2O, water [chloroplast]. H2O diffusion, no gene assigned.
- Hydrosulfide [cytosol] ⇌ Hydrosulfide [chloroplast]. H2S diffusion, no gene assigned.
- Homocysteine [chloroplast] → Homocysteine [cytosol]. H-Cys exporter, no gene assigned.
- 3-Methyl-2-oxobutanoate [chloroplast] ⇌ 3-Methyl-2-oxobutanoate [cytosol]. transport, MOB, no gene assigned.
- Nicotinic acid ribonucleotide [chloroplast] ⇌ Nicotinic acid ribonucleotide [cytosol]. transport, NAR, no gene assigned.
- NAD+ [cytosol] ⇌ NAD+ [chloroplast]. NAD transporter, no gene assigned.
- Nitrite [cytosol] → Nitrite [chloroplast]. NO2 transporter, no gene assigned.
- O2, oxygen [cytosol] ⇌ O2, oxygen [chloroplast]. O2 diffusion, no gene assigned.
- Phenylalanine [chloroplast] → Phenylalanine [cytosol]. Phe exporter, no gene assigned.
- D-Ribose [cytosol] → D-Ribose [chloroplast]. Polyol transporter 5, no gene assigned.
- 5-Phosphoribosyl 1-pyrophosphate [chloroplast] → 5-Phosphoribosyl 1-pyrophosphate [cytosol]. PRPP exporter, no gene assigned.
- Serine [chloroplast] → Serine [cytosol]. Ser exporter, no gene assigned.
- Sulfate [cytosol] ⇌ Sulfate [chloroplast]. SO4 diffusion, no gene assigned.
- Orthophosphate [cytosol] + Glyceraldehyde 3-phosphate [chloroplast] ⇌ Orthophosphate [chloroplast] + Glyceraldehyde 3-phosphate [cytosol]. TP/Pi translocator, no gene assigned.
- Orthophosphate [cytosol] + glycerone phosphate [chloroplast] ⇌ Orthophosphate [chloroplast] + Dihydroxyacetone phosphate [cytosol]. TP/Pi translocator, no gene assigned.
- (R)-N6-dihydrolipoyl-L-lysyl-(protein) [cytosol] ⇌ (R)-N6-dihydrolipoyl-L-lysyl-(protein) [chloroplast]. transport, dAD, no gene assigned.
- Shikimate [chloroplast] ⇌ Shikimate [cytosol]. transport, SA, no gene assigned.
- Lysine [chloroplast] → Lysine [cytosol]. Lys exporter, no gene assigned.
- [FA0705] CoA 16:0 [Palmitoyl-CoA] [outerChloroplastEnvelopeMembrane] → [FA0705] CoA 16:0 [Palmitoyl-CoA] [cytosol]. ABC Acyl Transporter D family member 2, chloroplastic (EC 7.-.-.-), encoded by ATShahdara_1G49730.
- [FA0705] CoA 18:0 [Stearoyl-CoA] [outerChloroplastEnvelopeMembrane] → [FA0705] CoA 18:0 [Stearoyl-CoA] [cytosol]. ABC Acyl Transporter D family member 2, chloroplastic (EC 7.-.-.-), encoded by ATShahdara_1G49730.
- [FA0705] CoA 18:1(9Z) [Oleoyl-CoA] [outerChloroplastEnvelopeMembrane] → [FA0705] CoA 18:1(9Z) [Oleoyl-CoA] [cytosol]. ABC Acyl Transporter D family member 2, chloroplastic (EC 7.-.-.-), encoded by ATShahdara_1G49730.
- [FA0101] FA 16:0 [chloroplast] → [FA0101] FA 16:0 [outerChloroplastEnvelopeMembrane]. protein FATTY ACID EXPORT 1, chloroplastic, encoded by ATShahdara_3G52880.
- [FA0101] FA 18:0 [chloroplast] → [FA0101] FA 18:0 [outerChloroplastEnvelopeMembrane]. protein FATTY ACID EXPORT 1, chloroplastic, encoded by ATShahdara_3G52880.
- [FA0101] FA 18:1(9Z) [chloroplast] → [FA0101] FA 18:1(9Z) [outerChloroplastEnvelopeMembrane]. Protein FATTY ACID EXPORT 1, chloroplastic, encoded by ATShahdara_3G52880.
- [GP0101] PC(16:0/18:2(9Z,12Z)) [cytosol] ⇌ [GP0101] PC(16:0/18:2(9Z,12Z)) [outerChloroplastEnvelopeMembrane]. transport, PC, no gene assigned.
- [GP0101] PC(18:1(9Z)_18:2(9Z,12Z)) [cytosol] ⇌ [GP0101] PC(18:1(9Z)_18:2(9Z,12Z)) [outerChloroplastEnvelopeMembrane]. transport, PC, no gene assigned.
- [GP0101] PC(18:2(9Z,12Z)/18:2(9Z,12Z)) [cytosol] ⇌ [GP0101] PC(18:2(9Z,12Z)/18:2(9Z,12Z)) [outerChloroplastEnvelopeMembrane]. transport, PC, no gene assigned.
- [GP1001] PA(16:0/18:2(9Z,12Z)), eukaryotic [outerChloroplastEnvelopeMembrane] → [GP1001] PA(16:0/18:2(9Z,12Z)), eukaryotic [chloroplastMembrane]. transport, PA, encoded by ATShahdara_1G28320 and ATShahdara_1G58220 and ATShahdara_3G29570 and At1g27695 and At3g06960.
- [GP1001] PA(18:1(9Z)_18:2(9Z,12Z)) [outerChloroplastEnvelopeMembrane] → [GP1001] PA(18:1(9Z)_18:2(9Z,12Z)) [chloroplastMembrane]. transport, PA, encoded by ATShahdara_1G28320 and ATShahdara_1G58220 and ATShahdara_3G29570 and At1g27695 and At3g06960.
- [GP1001] PA(18:2(9Z,12Z)/18:2(9Z,12Z)) [outerChloroplastEnvelopeMembrane] → [GP1001] PA(18:2(9Z,12Z)/18:2(9Z,12Z)) [chloroplastMembrane]. transport, PA, encoded by ATShahdara_1G28320 and ATShahdara_1G58220 and ATShahdara_3G29570 and At1g27695 and At3g06960.
- [FA0705] CoA 18:2(9Z,12Z) [Linoleoyl-CoA] [chloroplastMembrane] → [FA0705] CoA 18:2(9Z,12Z) [Linoleoyl-CoA] [cytosol]. fatty acid binding proteins (EC 7.-.-.-), encoded by ATShahdara_1G49730.
- [FA0705] CoA 18:3(9Z,12Z,15Z) [Linolenoyl-CoA] [chloroplastMembrane] → [FA0705] CoA 18:3(9Z,12Z,15Z) [Linolenoyl-CoA] [cytosol]. fatty acid binding proteins (EC 7.-.-.-), encoded by ATShahdara_1G49730.
- 3-beta-D-Galactosyl-sn-glycerol [chloroplast] ⇌ 3-beta-D-Galactosyl-sn-glycerol [cytosol]. transport, beta-GG, no gene assigned.
- [FA0201] FA 18:4;O [(15Z)-12-Oxophyto-10,15-dienoate] [chloroplastMembrane] ⇌ [FA0201] FA 18:4;O [(15Z)-12-Oxophyto-10,15-dienoate] [cytosol]. transport, OPDA, no gene assigned.
- tRNA(Glu) [cytosol] ⇌ tRNA(Glu) [chloroplast]. transport, tRNA, no gene assigned.
- S-Adenosylmethionine [chloroplast] + Adenosylhomocysteine [cytosol] ⇌ Adenosylhomocysteine [chloroplast] + S-Adenosylmethionine [cytosol]. adomet / adohcy exchange, no gene assigned. see doi.org/10.1104/pp.106.086975 , doi.org/10.3389/fpls.2021.643403
- Ammonia [cytosol] → Ammonia [chloroplast]. Ammonia transporter, no gene assigned.
- Xanthoxin [chloroplast] → Xanthoxin [cytosol]. Xanthoxin transporter, precursor for ABA production, no gene assigned. 10.1073/pnas.2502160122
- 4-Aminobenzoate; p-ABA [chloroplast] → 4-Aminobenzoate; p-ABA [cytosol] + THF biosynthesis ex-/import constraint [chloroplast]. p-ABA transporter, precursor for THF production, no gene assigned. 10.1111/j.1399-3054.2006.00587.x
- 5,6,7,8-Tetrahydrofolate [cytosol] + THF biosynthesis ex-/import constraint [chloroplast] ⇌ 5,6,7,8-Tetrahydrofolate [chloroplast]. Tr_THF, no gene assigned. 10.1111/j.1399-3054.2006.00587.x
- trans-Zeatin riboside [chloroplast] → trans-Zeatin riboside [cytosol]. trans-zeatin riboside transporter, precursor for zeatin/cytokininin production, no gene assigned.
- Riboflavin [chloroplast] → Riboflavin [cytosol]. riboflavin transporter, no gene assigned. Riboflavin produced in chloroplasts and metabolized in plastid, cytosol, mitochondrion according to Sandoval et al 2008 ( 10.1074/jbc.M803416200 )
- 2-Oxoglutaramate [cytosol] → 2-Oxoglutaramate [chloroplast]. 2-Oxoglutaramate transporter, no gene assigned.
- 2-Oxosuccinamate [cytosol] → 2-Oxosuccinamate [chloroplast]. 2-Oxosuccinamate transporter, no gene assigned.
- Deoxycytidine [cytosol] → Deoxycytidine [chloroplast]. Transport of Deoxycytidine from rest of the cell, no gene assigned. Cytidine synthesis occurs in the cytosol exclusively, but the reactions downstream are identified in chloroplast
- dCMP [cytosol] → dCMP [chloroplast]. Transport of dCMP from rest of the cell, no gene assigned. Cytidine synthesis occurs in the cytosol exclusively, but the reactions downstream are identified in chloroplast
- Sucrose [cytosol] → Sucrose [chloroplast]. Sucrose transporter, encoded by At5g59250.
- 3-Aminopropanal [cytosol] → 3-Aminopropanal [chloroplast]. 3-Aminopropanal transporter, no gene assigned. Uniprot information of subcellular localization of enzymes producing or consuming 3-Aminopropanal
- (R)-S-Lactoylglutathione [chloroplast] → (R)-S-Lactoylglutathione [cytosol]. Transport of Lactoylglutathione to rest of the cell, no gene assigned. Evidence for production exists (Q8W593); further pathway unclear; export for metabolism in mitochondria
- Methylglyoxal [cytosol] → Methylglyoxal [chloroplast]. Transport of Methylglyoxal from rest of the cell, no gene assigned. There is evidence for de-toxification of Methylglyoxal, so add import
- alpha,alpha-Trehalose [chloroplast] → alpha,alpha-Trehalose [cytosol]. Transport of alpha,alpha-Trehalose to rest of the cell, no gene assigned.
- GDP-L-fucose [chloroplast] → GDP-L-fucose [cytosol]. Transport of GDP-L-fucose to rest of the cell, no gene assigned. required for cell wall biosynthesis doi.org/10.1104/pp.103.022368
- Octanoic acid [chloroplast] → Octanoic acid [cytosol]. Transport of Octanoic acid to rest of the cell, no gene assigned. Evidence for enzymes producing is there, but furhter fate is unclear
- Decanoic acid [chloroplast] → Decanoic acid [cytosol]. Transport of Decanoic acid to rest of the cell, no gene assigned. Evidence for enzymes producing is there, but furhter fate is unclear
- Dodecanoic acid [chloroplast] → Dodecanoic acid [cytosol]. Transport of Dodecanoic acid to rest of the cell, no gene assigned. Evidence for enzymes producing is there, but furhter fate is unclear
- Tetradecanoic acid [chloroplast] → Tetradecanoic acid [cytosol]. Transport of Tetradecanoic acid to rest of the cell, no gene assigned. Evidence for enzymes producing is there, but furhter fate is unclear
- 9beta-Pimara-7,15-diene [chloroplast] → 9beta-Pimara-7,15-diene [cytosol]. Transport of 9beta-Pimara-7,15-diene to rest of the cell, no gene assigned. precursor for oryzallexins, but further pathway's sub-cellular localization unknown doi.org/10.1111/j.1365-313x.2010.04408.x
- (+)-Sandaracopimaradiene [chloroplast] → (+)-Sandaracopimaradiene [cytosol]. Transport of Sandaracopimaradiene to rest of the cell, no gene assigned. precursor for oryzallexins, but further pathway's sub-cellular localization unknown dx.doi.org/10.1104/pp.111.187518
- ent-Isokaurene [chloroplast] → ent-Isokaurene [cytosol]. Transport of ent-Isokaurene to rest of the cell, no gene assigned. Diterpene synthesized in chloroplasts, but further pathway's sub-cellular localization unknown 10.1016/j.febslet.2011.09.038
- Primary fluorescent chlorophyll catabolite [chloroplast] → Primary fluorescent chlorophyll catabolite [cytosol]. Transport of primary fluorescent chlorophyll catabolite to rest of the cell, no gene assigned.
- ent-Kaurene [chloroplast] → ent-Kaurene [cytosol]. Transport of ent-kaurene to rest of the cell, no gene assigned.
- alpha-Tocopherol [chloroplast] → alpha-Tocopherol [cytosol]. Transport of alpha-Tocopherol to rest of the cell, no gene assigned.
- Pyridoxal phosphate [cytosol] → Pyridoxal phosphate [chloroplast]. Transport of Pyridoxal phosphate; vitamin B6 from rest of the cell, no gene assigned. Biosynthesis is cytosolic (doi.org/10.1073/pnas.0506228102) but B6 and enzymes interconverting its vitamers have been found in chloroplasts (e.g. doi.org/10.1016/j.plaphy.2010.10.003)
- Selenate [cytosol] ⇌ Selenate [chloroplast]. Diffusion of selenate (analogously to SO4), no gene assigned.
- Selenohomocysteine [chloroplast] → Selenohomocysteine [cytosol]. Transport of Selenohomocysteine, no gene assigned.
- Choline [cytosol] → Choline [chloroplast]. Choline transporter, no gene assigned. 10.1006/MBEN.2000.0158
- L-Tryptophan [chloroplast] → Melatonin biosynthesis ex-/import constraint [chloroplast] + L-Tryptophan [cytosol]. transport of tryptophan, no gene assigned.
- Melatonin biosynthesis ex-/import constraint [chloroplast] + Serotonin [cytosol] → Serotonin [chloroplast]. transport of serotonin, no gene assigned.
- Melatonin biosynthesis ex-/import constraint [chloroplast] + 5-Methoxytryptamine [cytosol] → 5-Methoxytryptamine [chloroplast]. transport of 5-methoxytryptamine, no gene assigned.
- N-Acetylserotonin [chloroplast] → Melatonin precursor export pseudo metabolite [chloroplast] + N-Acetylserotonin [cytosol]. transport of N-Acetylserotonin, no gene assigned.
- Melatonin [chloroplast] → Melatonin precursor export pseudo metabolite [chloroplast] + Melatonin [cytosol]. transport of melatonin, no gene assigned.
- CO [chloroplast] → CO [cytosol]. CO diffusion of the chloroplast, no gene assigned. Unclear fate; let CO be exported
- Putrescine [chloroplast] → Putrescine [cytosol]. Transport of Putrescine to rest of the cell, no gene assigned. Necessary based on enzymes producing/consuming putrescine
- Succinate [chloroplast] → Succinate [cytosol]. Transport of Succinate to rest of the cell, no gene assigned. Fate of succinate in chloroplasts of plants is unknown; export it
- myo-Inositol [chloroplast] → myo-Inositol [cytosol]. Transport of myo-Inositol to rest of the cell, no gene assigned. Known to be shared in the whole plant doi.org/10.1105/tpc.10.5.753 doi.org/10.1111/j.1365-3040.1996.tb00023.x
- Orthophosphate [cytosol] + glycerone phosphate [chloroplast] + 3-Phosphoglycerate [cytosol] → Orthophosphate [chloroplast] + Dihydroxyacetone phosphate [cytosol] + 3-Phosphoglycerate [chloroplast]. t TPT DAP, no gene assigned.
- Orthophosphate [cytosol] + 3-Phosphoglycerate [chloroplast] ⇌ Orthophosphate [chloroplast] + 3-Phosphoglycerate [cytosol]. TP/Pi translocator, no gene assigned.
- Orthophosphate [cytosol] + Glyceraldehyde 3-phosphate [chloroplast] + 3-Phosphoglycerate [cytosol] → Orthophosphate [chloroplast] + Glyceraldehyde 3-phosphate [cytosol] + 3-Phosphoglycerate [chloroplast]. t TPT G3P, no gene assigned.

Genes: ATShahdara_5G12440, ATShahdara_1G49730, ATShahdara_3G52880, ATShahdara_1G28320, ATShahdara_1G58220, ATShahdara_3G29570, At1g27695, At3g06960, At5g59250